SRR9274798.asm1 (Gibbons-Lab/2021_microbiome_course_data): Glycerophospholipid metabolism
Organism: an organism or community that the file does not name
95 reactions and 10 genes.
The model file names no subsystems; reactions are grouped by the subsystem or pathway that their identifiers have in BiGG, VMH, KEGG or MetaCyc, so a group may be only a fragment of its pathway.

1. 2-acyl-glycerophospho-ethanolamine acyltransferase (n-C14:0) (2AGPEAT140)
   2-Acyl-sn-glycero-3-phosphoethanolamine (n-C14:0) + ATP + Tetradecanoate (n-C14:0) => AMP + Phosphatidylethanolamine (ditetradecanoyl, n-C14:0) + Diphosphate  (cytosol)
   Genes: k141_8_18
   MetaNetX MNXR94758

2. 2-acyl-glycerophospho-ethanolamine acyltransferase (n-C16:0) (2AGPEAT160), EC 2.3.1.40
   2-Acyl-sn-glycero-3-phosphoethanolamine (n-C16:0) + ATP + Hexadecanoate (n-C16:0) => AMP + Phosphatidylethanolamine (dihexadecanoyl, n-C16:0) + Diphosphate  (cytosol)
   Genes: k141_8_18
   MetaNetX MNXR94760

3. 2-acyl-glycerophospho-ethanolamine acyltransferase (n-C18:0) (2AGPEAT180), EC 2.3.1.40
   2-Acyl-sn-glycero-3-phosphoethanolamine (n-C18:0) + ATP + Octadecanoate (n-C18:0) => AMP + Phosphatidylethanolamine (dioctadecanoyl, n-C18:0) + Diphosphate  (cytosol)
   Genes: k141_8_18
   MetaNetX MNXR94762

4. 2-acyl-glycerophospho-ethanolamine acyltransferase (n-C18:1) (2AGPEAT181)
   2-Acyl-sn-glycero-3-phosphoethanolamine (n-C18:1) + ATP + Octadecenoate (n-C18:1) => AMP + Phosphatidylethanolamine (dioctadec-11-enoyl, n-C18:1) + Diphosphate  (cytosol)
   Genes: k141_8_18
   MetaNetX MNXR94763

5. 2-acyl-glycerophospho-glycerol acyltransferase (n-C14:0) (2AGPGAT140)
   2-Acyl-sn-glycero-3-phosphoglycerol (n-C14:0) + ATP + Tetradecanoate (n-C14:0) => AMP + Phosphatidylglycerol (ditetradecanoyl, n-C14:0) + Diphosphate  (cytosol)
   Genes: k141_8_18
   MetaNetX MNXR94772

6. 2-acyl-glycerophospho-glycerol acyltransferase (n-C16:0) (2AGPGAT160)
   2-Acyl-sn-glycero-3-phosphoglycerol (n-C16:0) + ATP + Hexadecanoate (n-C16:0) => AMP + Phosphatidylglycerol (dihexadecanoyl, n-C16:0) + Diphosphate  (cytosol)
   Genes: k141_8_18
   MetaNetX MNXR94774

7. Cardiolipin synthase (n-C16:0) (CLPNS160)
   2 Phosphatidylglycerol (dihexadecanoyl, n-C16:0) <=> Cardiolipin (tetrahexadecanoyl, n-C16:0) + Glycerol  (cytosol)
   MetaNetX MNXR96784

8. CLS
   CDP-1,2-dihexadecanoylglycerol + Phosphatidylglycerol (dihexadecanoyl, n-C16:0) <=> Cardiolipin (tetrahexadecanoyl, n-C16:0) + CMP + H+  (cytosol)

9. 2-acyl-glycerophospho-glycerol acyltransferase (n-C18:0) (2AGPGAT180)
   2-Acyl-sn-glycero-3-phosphoglycerol (n-C18:0) + ATP + Octadecanoate (n-C18:0) => AMP + Phosphatidylglycerol (dioctadecanoyl, n-C18:0) + Diphosphate  (cytosol)
   Genes: k141_8_18
   MetaNetX MNXR94776

10. 2-acyl-glycerophospho-glycerol acyltransferase (n-C18:1) (2AGPGAT181)
   2-Acyl-sn-glycero-3-phosphoglycerol (n-C18:1) + ATP + Octadecenoate (n-C18:1) => AMP + Phosphatidylglycerol (dioctadec-11-enoyl, n-C18:1) + Diphosphate  (cytosol)
   Genes: k141_8_18
   MetaNetX MNXR94777

11. Acyl-(acyl carrier protein):phosphate acyltransferase (C12:0) (ACPPAT120)
   Dodecanoyl-ACP (n-C12:0ACP) + H+ + Phosphate => Acyl carrier protein + Dodecanoly-phosphate (n-C12:0)  (cytosol)
   MetaNetX MNXR95395

12. Acylphosphatase (C12:0) (APH120)
   Dodecanoly-phosphate (n-C12:0) + H2O => Dodecanoate (n-C12:0) + 2 H+ + Phosphate  (cytosol)
   Genes: k141_18_3
   MetaNetX MNXR95876

13. 2-acyl-glycerophospho-ethanolamine acyltransferase (n-C12:0) (2AGPEAT120)
   2-Acyl-sn-glycero-3-phosphoethanolamine (n-C12:0) + ATP + Dodecanoate (n-C12:0) => AMP + Phosphatidylethanolamine (didodecanoyl, n-C12:0) + Diphosphate  (cytosol)
   Genes: k141_8_18
   MetaNetX MNXR94757

14. 2-acyl-glycerophospho-glycerol acyltransferase (n-C12:0) (2AGPGAT120)
   2-Acyl-sn-glycero-3-phosphoglycerol (n-C12:0) + ATP + Dodecanoate (n-C12:0) => AMP + Phosphatidylglycerol (didodecanoyl, n-C12:0) + Diphosphate  (cytosol)
   Genes: k141_8_18
   MetaNetX MNXR94771

15. Acyl-(acyl carrier protein):phosphate acyltransferase (C14:1) (ACPPAT141)
   H+ + Phosphate + Cis-tetradec-7-enoyl-[acyl-carrier protein] (n-C14:1) => Acyl carrier protein + Tetradecanoyl-phosphate (n-C14:1)  (cytosol)
   MetaNetX MNXR95397

16. Acylphosphatase (C14:1) (APH141)
   H2O + Tetradecanoyl-phosphate (n-C14:1) => 2 H+ + Phosphate + Tetradecenoate (n-C14:1)  (cytosol)
   Genes: k141_18_3
   MetaNetX MNXR95878

17. 2-acyl-glycerophospho-ethanolamine acyltransferase (n-C14:1) (2AGPEAT141)
   2-Acyl-sn-glycero-3-phosphoethanolamine (n-C14:1) + ATP + Tetradecenoate (n-C14:1) => AMP + Phosphatidylethanolamine (ditetradec-7-enoyl, n-C14:1) + Diphosphate  (cytosol)
   Genes: k141_8_18
   MetaNetX MNXR94759

18. 2-acyl-glycerophospho-glycerol acyltransferase (n-C14:1) (2AGPGAT141)
   2-Acyl-sn-glycero-3-phosphoglycerol (n-C14:1) + ATP + Tetradecenoate (n-C14:1) => AMP + Phosphatidylglycerol (ditetradec-7-enoyl, n-C14:1) + Diphosphate  (cytosol)
   Genes: k141_8_18
   MetaNetX MNXR94773

19. Acyl-(acyl carrier protein):phosphate acyltransferase (C16:1) (ACPPAT161)
   H+ + Cis-hexadec-9-enoyl-[acyl-carrier protein] (n-C16:1) + Phosphate => Acyl carrier protein + Hexadecanoyl-phosphate (n-C16:1)  (cytosol)
   MetaNetX MNXR95399

20. Acylphosphatase (C16:1) (APH161)
   H2O + Hexadecanoyl-phosphate (n-C16:1) => 2 H+ + Hexadecenoate (n-C16:1) + Phosphate  (cytosol)
   Genes: k141_18_3
   MetaNetX MNXR95880

21. 2-acyl-glycerophospho-ethanolamine acyltransferase (n-C16:1) (2AGPEAT161)
   2-Acyl-sn-glycero-3-phosphoethanolamine (n-C16:1) + ATP + Hexadecenoate (n-C16:1) => AMP + Phosphatidylethanolamine (dihexadec-9enoyl, n-C16:1) + Diphosphate  (cytosol)
   Genes: k141_8_18
   MetaNetX MNXR94761

22. 2-acyl-glycerophospho-glycerol acyltransferase (n-C16:1) (2AGPGAT161)
   2-Acyl-sn-glycero-3-phosphoglycerol (n-C16:1) + ATP + Hexadecenoate (n-C16:1) => AMP + Phosphatidylglycerol (dihexadec-9-enoyl, n-C16:1) + Diphosphate  (cytosol)
   Genes: k141_8_18
   MetaNetX MNXR94775

23. Aldose reductase (acetol) (ALR4x)
   Acetol cytosol + H+ + NADH => (R)-Propane-1,2-diol + NAD+  (cytosol)
   Genes: k141_32_77
   MetaNetX MNXR95790

24. Diacylglycerol kinase (n-C14:0) (DAGK140)
   1,2-Diacyl-sn-glycerol (ditetradecanoyl, n-C14:0) + ATP => ADP + H+ + 1,2-ditetradecanoyl-sn-glycerol 3-phosphate  (cytosol)
   MetaNetX MNXR97092

25. CDP-diacylglycerol synthetase (n-C14:0) (DASYN140), EC 2.7.7.41
   CTP + H+ + 1,2-ditetradecanoyl-sn-glycerol 3-phosphate => CDP-1,2-ditetradecanoylglycerol + Diphosphate  (cytosol)
   Genes: k141_24_43
   MetaNetX MNXR97155

26. Phosphatidylglycerol synthase (n-C14:0) (PGSA140)
   CDP-1,2-ditetradecanoylglycerol + Glycerol 3-phosphate => CMP + H+ + Phosphatidylglycerophosphate (ditetradecanoyl, n-C14:0)  (cytosol)
   Genes: k141_33_38 or k141_54_33
   MetaNetX MNXR102590

27. Diacylglycerol kinase (n-C14:1) (DAGK141)
   1,2-Diacyl-sn-glycerol (ditetradec-7-enoyl, n-C14:1) + ATP => ADP + H+ + 1,2-ditetradec-7-enoyl-sn-glycerol 3-phosphate  (cytosol)
   MetaNetX MNXR97093

28. CDP-diacylglycerol synthetase (n-C14:1) (DASYN141), EC 2.7.7.41
   CTP + H+ + 1,2-ditetradec-7-enoyl-sn-glycerol 3-phosphate => CDP-1,2-ditetradec-7-enoylglycerol + Diphosphate  (cytosol)
   Genes: k141_24_43
   MetaNetX MNXR97156

29. Phosphatidylglycerol synthase (n-C14:1) (PGSA141)
   CDP-1,2-ditetradec-7-enoylglycerol + Glycerol 3-phosphate => CMP + H+ + Phosphatidylglycerophosphate (ditetradec-7-enoyl, n-C14:1)  (cytosol)
   Genes: k141_33_38 or k141_54_33
   MetaNetX MNXR102591

30. Diacylglycerol kinase (n-C16:0) (DAGK160), EC 2.7.1.107
   1,2-Diacyl-sn-glycerol (dihexadecanoyl, n-C16:0) + ATP => ADP + H+ + 1,2-dihexadecanoyl-sn-glycerol 3-phosphate  (cytosol)
   Genes: k141_62_36
   MetaNetX MNXR97094

31. CDP-diacylglycerol synthetase (n-C16:0) (DASYN160), EC 2.7.7.41
   CTP + H+ + 1,2-dihexadecanoyl-sn-glycerol 3-phosphate => CDP-1,2-dihexadecanoylglycerol + Diphosphate  (cytosol)
   Genes: k141_24_43
   MetaNetX MNXR97157

32. CDPPT160
   CDP-1,2-dihexadecanoylglycerol + Myo-Inositol => CMP + H+ + Phosphatidyl 1D myo inositol  (cytosol)
   MetaNetX MNXR96560

33. Phosphatidylglycerol synthase (n-C16:0) (PGSA160), EC 2.7.8.5
   CDP-1,2-dihexadecanoylglycerol + Glycerol 3-phosphate => CMP + H+ + Phosphatidylglycerophosphate (dihexadecanoyl, n-C16:0)  (cytosol)
   Genes: k141_33_38 or k141_54_33
   MetaNetX MNXR102592

34. Diacylglycerol kinase (n-C16:1) (DAGK161)
   1,2-Diacyl-sn-glycerol (dihexadec-9-enoyl, n-C16:1) + ATP => ADP + H+ + 1,2-dihexadec-9-enoyl-sn-glycerol 3-phosphate  (cytosol)
   MetaNetX MNXR97097

35. CDP-diacylglycerol synthetase (n-C16:1) (DASYN161), EC 2.7.7.41
   CTP + H+ + 1,2-dihexadec-9-enoyl-sn-glycerol 3-phosphate => CDP-1,2-dihexadec-9-enoylglycerol + Diphosphate  (cytosol)
   Genes: k141_24_43
   MetaNetX MNXR97159

36. Phosphatidylglycerol synthase (n-C16:1) (PGSA161), EC 2.7.8.5
   CDP-1,2-dihexadec-9-enoylglycerol + Glycerol 3-phosphate => CMP + H+ + Phosphatidylglycerophosphate (dihexadec-9-enoyl, n-C16:1)  (cytosol)
   Genes: k141_33_38 or k141_54_33
   MetaNetX MNXR102594

37. Diacylglycerol kinase (n-C18:0) (DAGK180)
   1,2-Diacyl-sn-glycerol (dioctadecanoyl, n-C18:0) + ATP => ADP + H+ + 1,2-dioctadecanoyl-sn-glycerol 3-phosphate  (cytosol)
   MetaNetX MNXR97098

38. CDP-diacylglycerol synthetase (n-C18:0) (DASYN180), EC 2.7.7.41
   CTP + H+ + 1,2-dioctadecanoyl-sn-glycerol 3-phosphate => CDP-1,2-dioctadecanoylglycerol + Diphosphate  (cytosol)
   Genes: k141_24_43
   MetaNetX MNXR97160

39. Phosphatidylglycerol synthase (n-C18:0) (PGSA180), EC 2.7.8.5
   CDP-1,2-dioctadecanoylglycerol + Glycerol 3-phosphate => CMP + H+ + Phosphatidylglycerophosphate (dioctadecanoyl, n-C18:0)  (cytosol)
   Genes: k141_33_38 or k141_54_33
   MetaNetX MNXR102595

40. Diacylglycerol kinase (n-C18:1) (DAGK181)
   1,2-Diacyl-sn-glycerol (dioctadec-11-enoyl, n-C18:1) + ATP => ADP + H+ + 1,2-dioctadec-11-enoyl-sn-glycerol 3-phosphate  (cytosol)
   MetaNetX MNXR97100

41. CDP-diacylglycerol synthetase (n-C18:1) (DASYN181), EC 2.7.7.41
   CTP + H+ + 1,2-dioctadec-11-enoyl-sn-glycerol 3-phosphate => CDP-1,2-dioctadec-11-enoylglycerol + Diphosphate  (cytosol)
   Genes: k141_24_43
   MetaNetX MNXR97161

42. Phosphatidylglycerol synthase (n-C18:1) (PGSA181), EC 2.7.8.5
   CDP-1,2-dioctadec-11-enoylglycerol + Glycerol 3-phosphate => CMP + H+ + Phosphatidylglycerophosphate (dioctadec-11-enoyl, n-C18:1)  (cytosol)
   Genes: k141_33_38 or k141_54_33
   MetaNetX MNXR102596

43. Glycerol 3 phosphate dehydrogenase  NAD (G3PD1ir), EC 1.1.1.8, 1.1.1.94
   Dihydroxyacetone phosphate + H+ + NADH <=> Glycerol 3-phosphate + NAD+  (cytosol)
   Genes: k141_46_73
   Rhea 11092, 11093; KEGG R00842; MetaNetX MNXR99876

44. Glycerol-3-phosphate acyltransferase (C12:0) (G3PAT120), EC 2.3.1.15
   Dodecanoyl-ACP (n-C12:0ACP) + Glycerol 3-phosphate => 1-dodecanoyl-sn-glycerol 3-phosphate + Acyl carrier protein  (cytosol)
   MetaNetX MNXR99854

45. 1-tetradecanoyl-sn-glycerol 3-phosphate O-acyltransferase (n-C12:0) (AGPAT120), EC 2.3.1.51
   1-dodecanoyl-sn-glycerol 3-phosphate + Dodecanoyl-ACP (n-C12:0ACP) => Acyl carrier protein + 1,2-didodecanoyl-sn-glycerol 3-phosphate  (cytosol)
   Genes: k141_58_29
   MetaNetX MNXR95558

46. CDP-diacylglycerol synthetase (n-C12:0) (DASYN120), EC 2.7.7.41
   CTP + H+ + 1,2-didodecanoyl-sn-glycerol 3-phosphate => CDP-1,2-didodecanoylglycerol + Diphosphate  (cytosol)
   Genes: k141_24_43
   MetaNetX MNXR97154

47. Phosphatidylglycerol synthase (n-C12:0) (PGSA120), EC 2.7.8.5
   CDP-1,2-didodecanoylglycerol + Glycerol 3-phosphate => CMP + H+ + Phosphatidylglycerophosphate (didodecanoyl, n-C12:0)  (cytosol)
   Genes: k141_33_38 or k141_54_33
   MetaNetX MNXR102589

48. Glycerol-3-phosphate acyltransferase (C14:1) (G3PAT141), EC 2.3.1.15
   Glycerol 3-phosphate + Cis-tetradec-7-enoyl-[acyl-carrier protein] (n-C14:1) => 1-tetradec-7-enoyl-sn-glycerol 3-phosphate + Acyl carrier protein  (cytosol)
   MetaNetX MNXR99856

49. 1-tetradec-7-enoyl-sn-glycerol 3-phosphate O-acyltransferase (n-C14:1) (AGPAT141), EC 2.3.1.51
   1-tetradec-7-enoyl-sn-glycerol 3-phosphate + Cis-tetradec-7-enoyl-[acyl-carrier protein] (n-C14:1) => Acyl carrier protein + 1,2-ditetradec-7-enoyl-sn-glycerol 3-phosphate  (cytosol)
   Genes: k141_58_29
   MetaNetX MNXR95560

50. Glycerol-3-phosphate acyltransferase (C16:1) (G3PAT161), EC 2.3.1.15
   Glycerol 3-phosphate + Cis-hexadec-9-enoyl-[acyl-carrier protein] (n-C16:1) => 1-hexadec-9-enoyl-sn-glycerol 3-phosphate + Acyl carrier protein  (cytosol)
   MetaNetX MNXR99859

51. 1-hexadec-7-enoyl-sn-glycerol 3-phosphate O-acyltransferase (n-C16:1) (AGPAT161), EC 2.3.1.51
   1-hexadec-9-enoyl-sn-glycerol 3-phosphate + Cis-hexadec-9-enoyl-[acyl-carrier protein] (n-C16:1) => Acyl carrier protein + 1,2-dihexadec-9-enoyl-sn-glycerol 3-phosphate  (cytosol)
   Genes: k141_58_29
   MetaNetX MNXR95564

52. Glycerophosphodiester phosphodiesterase (Glycerophosphocholine) (GPDDA1), EC 3.1.4.2, 3.1.4.46
   Sn-Glycero-3-phosphocholine + H2O => Choline + Glycerol 3-phosphate + H+  (cytosol)
   Genes: k141_75_27
   Rhea 16061, 16062; KEGG R01030; MetaNetX MNXR100410

53. Glycerophosphodiester phosphodiesterase (Glycerophosphoethanolamine) (GPDDA2), EC 3.1.4.2, 3.1.4.46
   Sn-Glycero-3-phosphoethanolamine + H2O => Ethanolamine + Glycerol 3-phosphate + H+  (cytosol)
   Genes: k141_75_27
   Rhea 29319, 29320; KEGG R01470; MetaNetX MNXR100411

54. Glycerophosphodiester phosphodiesterase (Glycerophosphoserine) (GPDDA3), EC 3.1.4.46
   Glycerophosphoserine + H2O => Glycerol 3-phosphate + H+ + L-Serine  (cytosol)
   Genes: k141_75_27
   Rhea 29875, 29876; MetaNetX MNXR100412

55. Glycerophosphodiester phosphodiesterase (Glycerophosphoinositol) (GPDDA5), EC 3.1.4.44
   Sn-Glycero-3-phospho-1-inositol + H2O => Glycerol 3-phosphate + H+ + Myo-Inositol  (cytosol)
   Genes: k141_75_27
   Rhea 16501, 16502; KEGG R01193; MetaNetX MNXR100414

56. Lysophospholipase L2 (2-acylglycerophosphoglycerol, n-C14:1) (LPLIPAL2G141)
   2-Acyl-sn-glycero-3-phosphoglycerol (n-C14:1) + H2O => Glycerophosphoglycerol + H+ + Tetradecenoate (n-C14:1)  (cytosol)
   MetaNetX MNXR101192

57. Glycerophosphodiester phosphodiesterase (Glycerophosphoglycerol) (GPDDA4), EC 3.1.4.46
   Glycerophosphoglycerol + H2O => Glycerol 3-phosphate + Glycerol + H+  (cytosol)
   Genes: k141_75_27
   MetaNetX MNXR100413

58. Lysophospholipase L2 (2-acylglycerophosphoglycerol, n-C16:1) (LPLIPAL2G161)
   2-Acyl-sn-glycero-3-phosphoglycerol (n-C16:1) + H2O => Glycerophosphoglycerol + H+ + Hexadecenoate (n-C16:1)  (cytosol)
   MetaNetX MNXR101194

59. Phosphatidate phosphatase (periplasmic, n-C14:1) (PAPA141pp)
   H2O + 1,2-ditetradec-7-enoyl-sn-glycerol 3-phosphate => 1,2-Diacyl-sn-glycerol (ditetradec-7-enoyl, n-C14:1) + Phosphate  (periplasm)
   MetaNetX MNXR102349

60. Phosphatidate phosphatase (periplasmic, n-C16:0) (PAPA160pp), EC 3.1.3.4
   H2O + 1,2-dihexadecanoyl-sn-glycerol 3-phosphate => 1,2-Diacyl-sn-glycerol (dihexadecanoyl, n-C16:0) + Phosphate  (periplasm)
   MetaNetX MNXR102350

61. Phosphatidate phosphatase (periplasmic, n-C16:1) (PAPA161pp)
   H2O + 1,2-dihexadec-9-enoyl-sn-glycerol 3-phosphate => 1,2-Diacyl-sn-glycerol (dihexadec-9-enoyl, n-C16:1) + Phosphate  (periplasm)
   MetaNetX MNXR102353

62. Phosphatidylglycerol phosphate phosphatase (periplasm, n-C14:0) (PGPP120pp), EC 3.1.3.27
   H2O + Phosphatidylglycerophosphate (didodecanoyl, n-C12:0) => Phosphatidylglycerol (didodecanoyl, n-C12:0) + Phosphate  (periplasm)
   MetaNetX MNXR102560

63. Phospholipase A1 (phosphatidylglycerol, n-C12:0) (periplasm) (PLIPA1G120pp)
   H2O + Phosphatidylglycerol (didodecanoyl, n-C12:0) => 2-Acyl-sn-glycero-3-phosphoglycerol (n-C12:0) + Dodecanoate (n-C12:0) + H+  (periplasm)
   MetaNetX MNXR102981

64. Phospholipase A2 (phosphatidylglycerol, n-C12:0) (periplasm) (PLIPA2G120pp)
   H2O + Phosphatidylglycerol (didodecanoyl, n-C12:0) => 1-Acyl-sn-glycero-3-phosphoglycerol (n-C12:0) + Dodecanoate (n-C12:0) + H+  (periplasm)
   MetaNetX MNXR103003

65. Lysophospholipase L1 (2-acylglycerophosphoglycerol, n-C12:0) (periplasm) (LPLIPAL1G120pp)
   1-Acyl-sn-glycero-3-phosphoglycerol (n-C12:0) + H2O => Dodecanoate (n-C12:0) + Glycerophosphoglycerol + H+  (periplasm)
   MetaNetX MNXR101155

66. Phosphatidylglycerol phosphate phosphatase (periplasm, n-C14:0) (PGPP140pp)
   H2O + Phosphatidylglycerophosphate (ditetradecanoyl, n-C14:0) => Phosphatidylglycerol (ditetradecanoyl, n-C14:0) + Phosphate  (periplasm)
   MetaNetX MNXR102561

67. Cardiolipin synthase (periplasmic, n-C14:0) (CLPNS140pp)
   2 Phosphatidylglycerol (ditetradecanoyl, n-C14:0) <=> Cardiolipin (tetratetradecanoyl, n-C14:0) + Glycerol  (periplasm)
   MetaNetX MNXR96782

68. Cardiolipin hydrolase (periplasm, n-C14:0) (CLPNH140pp)
   Cardiolipin (tetratetradecanoyl, n-C14:0) + H2O => H+ + 1,2-ditetradecanoyl-sn-glycerol 3-phosphate + Phosphatidylglycerol (ditetradecanoyl, n-C14:0)  (periplasm)
   MetaNetX MNXR96775

69. Phosphatidate phosphatase (periplasmic, n-C14:0) (PAPA140pp)
   H2O + 1,2-ditetradecanoyl-sn-glycerol 3-phosphate => 1,2-Diacyl-sn-glycerol (ditetradecanoyl, n-C14:0) + Phosphate  (periplasm)
   MetaNetX MNXR102348

70. Phospholipase A1 (phosphatidylglycerol, n-C14:0) (periplasm) (PLIPA1G140pp)
   H2O + Phosphatidylglycerol (ditetradecanoyl, n-C14:0) => 2-Acyl-sn-glycero-3-phosphoglycerol (n-C14:0) + H+ + Tetradecanoate (n-C14:0)  (periplasm)
   MetaNetX MNXR102982

71. Cardiolipin synthase (periplasmic, n-C18:0) (CLPNS180pp)
   2 Phosphatidylglycerol (dioctadecanoyl, n-C18:0) <=> Cardiolipin (tetraoctadecanoyl, n-C18:0) + Glycerol  (periplasm)
   MetaNetX MNXR96787

72. Cardiolipin hydrolase (periplasm, n-C18:0) (CLPNH180pp)
   Cardiolipin (tetraoctadecanoyl, n-C18:0) + H2O => H+ + 1,2-dioctadecanoyl-sn-glycerol 3-phosphate + Phosphatidylglycerol (dioctadecanoyl, n-C18:0)  (periplasm)
   MetaNetX MNXR96779

73. Phosphatidate phosphatase (periplasmic, n-C18:0) (PAPA180pp)
   H2O + 1,2-dioctadecanoyl-sn-glycerol 3-phosphate => 1,2-Diacyl-sn-glycerol (dioctadecanoyl, n-C18:0) + Phosphate  (periplasm)
   MetaNetX MNXR102354

74. Phospholipase A1 (phosphatidylglycerol, n-C18:0) (periplasm) (PLIPA1G180pp)
   H2O + Phosphatidylglycerol (dioctadecanoyl, n-C18:0) => 2-Acyl-sn-glycero-3-phosphoglycerol (n-C18:0) + H+ + Octadecanoate (n-C18:0)  (periplasm)
   MetaNetX MNXR102986

75. Cardiolipin synthase (periplasmic, n-C18:1) (CLPNS181pp)
   2 Phosphatidylglycerol (dioctadec-11-enoyl, n-C18:1) <=> Cardiolipin (tetraoctadec-11-enoyl, n-C18:1) + Glycerol  (periplasm)
   MetaNetX MNXR96788

76. Cardiolipin hydrolase (periplasm, n-C18:1) (CLPNH181pp)
   Cardiolipin (tetraoctadec-11-enoyl, n-C18:1) + H2O => H+ + 1,2-dioctadec-11-enoyl-sn-glycerol 3-phosphate + Phosphatidylglycerol (dioctadec-11-enoyl, n-C18:1)  (periplasm)
   MetaNetX MNXR96780

77. Phosphatidate phosphatase (periplasmic, n-C18:1) (PAPA181pp)
   H2O + 1,2-dioctadec-11-enoyl-sn-glycerol 3-phosphate => 1,2-Diacyl-sn-glycerol (dioctadec-11-enoyl, n-C18:1) + Phosphate  (periplasm)
   MetaNetX MNXR102356

78. Phospholipase A1 (phosphatidylglycerol, n-C18:1) (periplasm) (PLIPA1G181pp)
   H2O + Phosphatidylglycerol (dioctadec-11-enoyl, n-C18:1) => 2-Acyl-sn-glycero-3-phosphoglycerol (n-C18:1) + H+ + Octadecenoate (n-C18:1)  (periplasm)
   MetaNetX MNXR102987

79. Phosphatidylglycerol phosphate phosphatase (periplasm, n-C14:1) (PGPP141pp)
   H2O + Phosphatidylglycerophosphate (ditetradec-7-enoyl, n-C14:1) => Phosphatidylglycerol (ditetradec-7-enoyl, n-C14:1) + Phosphate  (periplasm)
   MetaNetX MNXR102562

80. Phospholipase A1 (phosphatidylglycerol, n-C14:1) (periplasm) (PLIPA1G141pp)
   H2O + Phosphatidylglycerol (ditetradec-7-enoyl, n-C14:1) => 2-Acyl-sn-glycero-3-phosphoglycerol (n-C14:1) + H+ + Tetradecenoate (n-C14:1)  (periplasm)
   MetaNetX MNXR102983

81. Phosphatidylglycerol phosphate phosphatase (periplasm, n-C16:0) (PGPP160pp), EC 3.1.3.27
   H2O + Phosphatidylglycerophosphate (dihexadecanoyl, n-C16:0) => Phosphatidylglycerol (dihexadecanoyl, n-C16:0) + Phosphate  (periplasm)
   MetaNetX MNXR102563

82. Phospholipase A1 (phosphatidylglycerol, n-C16:0) (periplasm) (PLIPA1G160pp)
   H2O + Phosphatidylglycerol (dihexadecanoyl, n-C16:0) => 2-Acyl-sn-glycero-3-phosphoglycerol (n-C16:0) + H+ + Hexadecanoate (n-C16:0)  (periplasm)
   MetaNetX MNXR102984

83. Phosphatidylglycerol phosphate phosphatase (periplasm, n-C16:1) (PGPP161pp), EC 3.1.3.27
   H2O + Phosphatidylglycerophosphate (dihexadec-9-enoyl, n-C16:1) => Phosphatidylglycerol (dihexadec-9-enoyl, n-C16:1) + Phosphate  (periplasm)
   MetaNetX MNXR102565

84. Phospholipase A1 (phosphatidylglycerol, n-C16:1) (periplasm) (PLIPA1G161pp)
   H2O + Phosphatidylglycerol (dihexadec-9-enoyl, n-C16:1) => 2-Acyl-sn-glycero-3-phosphoglycerol (n-C16:1) + H+ + Hexadecenoate (n-C16:1)  (periplasm)
   MetaNetX MNXR102985

85. Phosphatidylglycerol phosphate phosphatase (periplasm, n-C18:0) (PGPP180pp), EC 3.1.3.27
   H2O + Phosphatidylglycerophosphate (dioctadecanoyl, n-C18:0) => Phosphatidylglycerol (dioctadecanoyl, n-C18:0) + Phosphate  (periplasm)
   MetaNetX MNXR102566

86. Phosphatidylglycerol phosphate phosphatase (periplasm, n-C18:1) (PGPP181pp), EC 3.1.3.27
   H2O + Phosphatidylglycerophosphate (dioctadec-11-enoyl, n-C18:1) => Phosphatidylglycerol (dioctadec-11-enoyl, n-C18:1) + Phosphate  (periplasm)
   MetaNetX MNXR102567

87. Phospholipase A1 (phosphatidylethanolamine, n-C12:0) (periplasm) (PLIPA1E120pp)
   H2O + Phosphatidylethanolamine (didodecanoyl, n-C12:0) => 2-Acyl-sn-glycero-3-phosphoethanolamine (n-C12:0) + Dodecanoate (n-C12:0) + H+  (periplasm)
   MetaNetX MNXR102974

88. Phospholipase A1 (phosphatidylethanolamine, n-C14:0) (periplasm) (PLIPA1E140pp)
   H2O + Phosphatidylethanolamine (ditetradecanoyl, n-C14:0) => 2-Acyl-sn-glycero-3-phosphoethanolamine (n-C14:0) + H+ + Tetradecanoate (n-C14:0)  (periplasm)
   MetaNetX MNXR102975

89. Phospholipase A1 (phosphatidylethanolamine, n-C14:1) (periplasm) (PLIPA1E141pp)
   H2O + Phosphatidylethanolamine (ditetradec-7-enoyl, n-C14:1) => 2-Acyl-sn-glycero-3-phosphoethanolamine (n-C14:1) + H+ + Tetradecenoate (n-C14:1)  (periplasm)
   MetaNetX MNXR102976

90. Phospholipase A1 (phosphatidylethanolamine, n-C16:0) (periplasm) (PLIPA1E160pp), EC 3.1.1.32
   H2O + Phosphatidylethanolamine (dihexadecanoyl, n-C16:0) => 2-Acyl-sn-glycero-3-phosphoethanolamine (n-C16:0) + H+ + Hexadecanoate (n-C16:0)  (periplasm)
   MetaNetX MNXR102977

91. Phospholipase A1 (phosphatidylethanolamine, n-C16:1) (periplasm) (PLIPA1E161pp)
   H2O + Phosphatidylethanolamine (dihexadec-9enoyl, n-C16:1) => 2-Acyl-sn-glycero-3-phosphoethanolamine (n-C16:1) + H+ + Hexadecenoate (n-C16:1)  (periplasm)
   MetaNetX MNXR102978

92. Phospholipase A1 (phosphatidylethanolamine, n-C18:0) (periplasm) (PLIPA1E180pp), EC 3.1.1.32
   H2O + Phosphatidylethanolamine (dioctadecanoyl, n-C18:0) => 2-Acyl-sn-glycero-3-phosphoethanolamine (n-C18:0) + H+ + Octadecanoate (n-C18:0)  (periplasm)
   MetaNetX MNXR102979

93. Phospholipase A1 (phosphatidylethanolamine, n-C18:1) (periplasm) (PLIPA1E181pp)
   H2O + Phosphatidylethanolamine (dioctadec-11-enoyl, n-C18:1) => 2-Acyl-sn-glycero-3-phosphoethanolamine (n-C18:1) + H+ + Octadecenoate (n-C18:1)  (periplasm)
   MetaNetX MNXR102980

94. Phospholipase A2 (phosphatidate, n-C12:0) (periplasm) (PLIPA2A120pp), EC 3.1.1.4
   H2O + 1,2-didodecanoyl-sn-glycerol 3-phosphate => 1-dodecanoyl-sn-glycerol 3-phosphate + Dodecanoate (n-C12:0) + H+  (periplasm)
   MetaNetX MNXR102989

95. Lysophospholipase L1 (2-acylglycerophosphotidate, n-C12:0) (periplasm) (LPLIPAL1A120pp), EC 3.1.1.5
   1-dodecanoyl-sn-glycerol 3-phosphate + H2O => Dodecanoate (n-C12:0) + Glycerol 3-phosphate + H+  (periplasm)
   MetaNetX MNXR101141